Cardiolipin Biosynthesis CL(22:5(4Z,7Z,10Z,13Z,16Z)/18:0/20:3(11Z,14Z,17Z)/18:2(9Z,12Z)) (SMP0695534)

Organism: Rattus norvegicus
Category: Metabolite Pathway / Metabolic

Description
Cardiolipin (CL) is an important component of the inner mitochondrial membrane where it constitutes about 20% of the total lipid composition. It is essential for the optimal function of numerous enzymes that are involved in mitochondrial energy metabolism (Wikipedia). Cardiolipin biosynthesis occurs mainly in the mitochondria, but there also exists an alternative synthesis route for CDP-diacylglycerol that takes place in the endoplasmic reticulum. This second route may supplement this pathway. All membrane-localized enzymes are coloured dark green in the image. First, dihydroxyacetone phosphate (or glycerone phosphate) from glycolysis is used by the cytosolic enzyme glycerol-3-phosphate dehydrogenase [NAD(+)] to synthesize sn-glycerol 3-phosphate. Second, the mitochondrial outer membrane enzyme glycerol-3-phosphate acyltransferase esterifies an acyl-group to the sn-1 position of sn-glycerol 3-phosphate to form 1-acyl-sn-glycerol 3-phosphate (lysophosphatidic acid or LPA). Third, the enzyme 1-acyl-sn-glycerol-3-phosphate acyltransferase converts LPA into phosphatidic acid (PA or 1,2-diacyl-sn-glycerol 3-phosphate) by esterifying an acyl-group to the sn-2 position of the glycerol backbone. PA is then transferred to the inner mitochondrial membrane to continue cardiolipin synthesis. Fourth, magnesium-dependent phosphatidate cytidylyltransferase catalyzes the conversion of PA into CDP-diacylglycerol. Fifth, CDP-diacylglycerol--glycerol-3-phosphate 3-phosphatidyltransferase synthesizes phosphatidylglycerophosphate (PGP). Sixth, phosphatidylglycerophosphatase and protein-tyrosine phosphatase dephosphorylates PGP to form phosphatidylglycerol (PG). Last, cardiolipin synthase catalyzes the synthesis of cardiolipin by transferring a phosphatidyl group from a second CDP-diacylglycerol to PG. It requires a divalent metal cation cofactor.

References
PMID 15057822, PMID 22673903, PMID 15489334, PMID 15632090